The Consensus Genome-Scale Metabolic Model of Yeast (hongzhonglu/digital_cell_course): Endocytosis
Organism: Saccharomyces cerevisiae S288C
24 reactions and 2 genes.

- ATP + 1-phosphatidyl-1D-myo-inositol 4-phosphate (1-16:0, 2-16:1) => ADP + H+ + 1-phosphatidyl-1D-myo-inositol 4,5-bisphosphate (1-16:0, 2-16:1) in the nucleus. PI 4-P 5-kinase (1-16:0, 2-16:1), nucleus (EC 2.7.1.68), encoded by MSS4. PMID 22345606.
- ATP + 1-phosphatidyl-1D-myo-inositol 4-phosphate (1-16:1, 2-16:1) => ADP + H+ + 1-phosphatidyl-1D-myo-inositol 4,5-bisphosphate (1-16:1, 2-16:1) in the nucleus. PI 4-P 5-kinase (1-16:1, 2-16:1), nucleus (EC 2.7.1.68), encoded by MSS4. PMID 22345606.
- ATP + 1-phosphatidyl-1D-myo-inositol 4-phosphate (1-18:0, 2-16:1) => ADP + H+ + 1-phosphatidyl-1D-myo-inositol 4,5-bisphosphate (1-18:0, 2-16:1) in the nucleus. PI 4-P 5-kinase (1-18:0, 2-16:1), nucleus (EC 2.7.1.68), encoded by MSS4. PMID 22345606.
- ATP + 1-phosphatidyl-1D-myo-inositol 4-phosphate (1-18:1, 2-16:1) => ADP + H+ + 1-phosphatidyl-1D-myo-inositol 4,5-bisphosphate (1-18:1, 2-16:1) in the nucleus. PI 4-P 5-kinase (1-18:1, 2-16:1), nucleus (EC 2.7.1.68), encoded by MSS4. PMID 22345606.
- ATP + 1-phosphatidyl-1D-myo-inositol 4-phosphate (1-16:0, 2-18:1) => ADP + H+ + 1-phosphatidyl-1D-myo-inositol 4,5-bisphosphate (1-16:0, 2-18:1) in the nucleus. PI 4-P 5-kinase (1-16:0, 2-18:1), nucleus (EC 2.7.1.68), encoded by MSS4. PMID 22345606.
- ATP + 1-phosphatidyl-1D-myo-inositol 4-phosphate (1-16:1, 2-18:1) => ADP + H+ + 1-phosphatidyl-1D-myo-inositol 4,5-bisphosphate (1-16:1, 2-18:1) in the nucleus. PI 4-P 5-kinase (1-16:1, 2-18:1), nucleus (EC 2.7.1.68), encoded by MSS4. PMID 22345606.
- ATP + 1-phosphatidyl-1D-myo-inositol 4-phosphate (1-18:0, 2-18:1) => ADP + H+ + 1-phosphatidyl-1D-myo-inositol 4,5-bisphosphate (1-18:0, 2-18:1) in the nucleus. PI 4-P 5-kinase (1-18:0, 2-18:1), nucleus (EC 2.7.1.68), encoded by MSS4. PMID 22345606.
- ATP + 1-phosphatidyl-1D-myo-inositol 4-phosphate (1-18:1, 2-18:1) => ADP + H+ + 1-phosphatidyl-1D-myo-inositol 4,5-bisphosphate (1-18:1, 2-18:1) in the nucleus. PI 4-P 5-kinase (1-18:1, 2-18:1), nucleus (EC 2.7.1.68), encoded by MSS4. PMID 22345606.
- ATP + 1-phosphatidyl-1D-myo-inositol 4-phosphate (1-16:0, 2-16:1) => H+ + ADP + 1-phosphatidyl-1D-myo-inositol 4,5-bisphosphate (1-16:0, 2-16:1) in the cell envelope. PI 4-P 5-kinase (1-16:0, 2-16:1), cell envelope (EC 2.7.1.68), encoded by MSS4. PMID 22345606.
- ATP + 1-phosphatidyl-1D-myo-inositol 4-phosphate (1-16:1, 2-16:1) => H+ + ADP + 1-phosphatidyl-1D-myo-inositol 4,5-bisphosphate (1-16:1, 2-16:1) in the cell envelope. PI 4-P 5-kinase (1-16:1, 2-16:1), cell envelope (EC 2.7.1.68), encoded by MSS4. PMID 22345606.
- ATP + 1-phosphatidyl-1D-myo-inositol 4-phosphate (1-18:0, 2-16:1) => H+ + ADP + 1-phosphatidyl-1D-myo-inositol 4,5-bisphosphate (1-18:0, 2-16:1) in the cell envelope. PI 4-P 5-kinase (1-18:0, 2-16:1), cell envelope (EC 2.7.1.68), encoded by MSS4. PMID 22345606.
- ATP + 1-phosphatidyl-1D-myo-inositol 4-phosphate (1-18:1, 2-16:1) => H+ + ADP + 1-phosphatidyl-1D-myo-inositol 4,5-bisphosphate (1-18:1, 2-16:1) in the cell envelope. PI 4-P 5-kinase (1-18:1, 2-16:1), cell envelope (EC 2.7.1.68), encoded by MSS4. PMID 22345606.
- ATP + 1-phosphatidyl-1D-myo-inositol 4-phosphate (1-16:0, 2-18:1) => H+ + ADP + 1-phosphatidyl-1D-myo-inositol 4,5-bisphosphate (1-16:0, 2-18:1) in the cell envelope. PI 4-P 5-kinase (1-16:0, 2-18:1), cell envelope (EC 2.7.1.68), encoded by MSS4. PMID 22345606.
- ATP + 1-phosphatidyl-1D-myo-inositol 4-phosphate (1-16:1, 2-18:1) => H+ + ADP + 1-phosphatidyl-1D-myo-inositol 4,5-bisphosphate (1-16:1, 2-18:1) in the cell envelope. PI 4-P 5-kinase (1-16:1, 2-18:1), cell envelope (EC 2.7.1.68), encoded by MSS4. PMID 22345606.
- ATP + 1-phosphatidyl-1D-myo-inositol 4-phosphate (1-18:0, 2-18:1) => H+ + ADP + 1-phosphatidyl-1D-myo-inositol 4,5-bisphosphate (1-18:0, 2-18:1) in the cell envelope. PI 4-P 5-kinase (1-18:0, 2-18:1), cell envelope (EC 2.7.1.68), encoded by MSS4. PMID 22345606.
- ATP + 1-phosphatidyl-1D-myo-inositol 4-phosphate (1-18:1, 2-18:1) => H+ + ADP + 1-phosphatidyl-1D-myo-inositol 4,5-bisphosphate (1-18:1, 2-18:1) in the cell envelope. PI 4-P 5-kinase (1-18:1, 2-18:1), cell envelope (EC 2.7.1.68), encoded by MSS4. PMID 22345606.
- phosphatidylcholine (1-16:0, 2-16:1) + H2O => choline + H+ + phosphatidate (1-16:0, 2-16:1) in the cell envelope. PC phospholipase D (1-16:0, 2-16:1), cell envelope (EC 3.1.4.4), encoded by SPO14. PMID 22345606.
- H2O + phosphatidylcholine (1-16:1, 2-16:1) => choline + H+ + phosphatidate (1-16:1, 2-16:1) in the cell envelope. PC phospholipase D (1-16:1, 2-16:1), cell envelope (EC 3.1.4.4), encoded by SPO14. PMID 22345606.
- H2O + phosphatidylcholine (1-18:0, 2-16:1) => choline + H+ + phosphatidate (1-18:0, 2-16:1) in the cell envelope. PC phospholipase D (1-18:0, 2-16:1), cell envelope (EC 3.1.4.4), encoded by SPO14. PMID 22345606.
- H2O + phosphatidylcholine (1-18:1, 2-16:1) => choline + H+ + phosphatidate (1-18:1, 2-16:1) in the cell envelope. PC phospholipase D (1-18:1, 2-16:1), cell envelope (EC 3.1.4.4), encoded by SPO14. PMID 22345606.
- H2O + phosphatidylcholine (1-16:0, 2-18:1) => choline + H+ + phosphatidate (1-16:0, 2-18:1) in the cell envelope. PC phospholipase D (1-16:0, 2-18:1), cell envelope (EC 3.1.4.4), encoded by SPO14. PMID 22345606.
- H2O + phosphatidylcholine (1-16:1, 2-18:1) => choline + H+ + phosphatidate (1-16:1, 2-18:1) in the cell envelope. PC phospholipase D (1-16:1, 2-18:1), cell envelope (EC 3.1.4.4), encoded by SPO14. PMID 22345606.
- H2O + phosphatidylcholine (1-18:0, 2-18:1) => choline + H+ + phosphatidate (1-18:0, 2-18:1) in the cell envelope. PC phospholipase D (1-18:0, 2-18:1), cell envelope (EC 3.1.4.4), encoded by SPO14. PMID 22345606.
- H2O + phosphatidylcholine (1-18:1, 2-18:1) => choline + H+ + phosphatidate (1-18:1, 2-18:1) in the cell envelope. PC phospholipase D (1-18:1, 2-18:1), cell envelope (EC 3.1.4.4), encoded by SPO14. PMID 22345606.

Genes: MSS4, SPO14